# Biosynthesis of unsaturated fatty acids - Methylobacterium sp. DM1
KEGG pathway metd01040
Organism: Methylobacterium sp. DM1 (Prokaryotes > Bacteria > Alphaproteobacteria > Methylobacterium)
The steps and any description are KEGG's general ones. This genome's genes are matched to them by orthology.
Only part of this genome's gene assignments is listed here.
Class: Metabolism > Lipid metabolism

Reactions
* Palmitoyl-CoA => Hexadecanoic acid. Palmitoyl-CoA + H2O <=> CoA + Hexadecanoic acid (R01274, EC 3.1.2.2, 3.1.2.-). Catalysed by acyl-CoA thioesterase I: C0214_18285, C0214_22000, C0214_22945; acyl-CoA thioesterase: C0214_10720, C0214_14555.
